NT5003 (franciscozorrilla/melanie_screen_GEMs): Membrane Lipid Metabolism
Organism: an organism or community that the file does not name
57 reactions and 17 genes.
The model file names no subsystems; reactions are grouped by the subsystem or pathway that their identifiers have in BiGG, VMH, KEGG or MetaCyc, so a group may be only a fragment of its pathway.

1. Acyl-CoA dehydrogenase (butanoyl-CoA) (ACOAD1f), EC 1.3.99.3
   Butanoyl-CoA + Flavin adenine dinucleotide oxidized <=> Crotonoyl-CoA + Flavin adenine dinucleotide reduced  (cytosol)
   Genes: NZ_CP069563_1_3891

2. 3-hydroxyacyl-CoA dehydratase (3-hydroxybutanoyl-CoA) (ECOAH1), EC 4.2.1.55
   (S)-3-Hydroxybutanoyl-CoA <=> Crotonoyl-CoA + H2O  (cytosol)

3. Acyl-CoA dehydrogenase (hexanoyl-CoA) (ACOAD2f), EC 1.3.99.3
   Flavin adenine dinucleotide oxidized + Hexanoyl-CoA (n-C6:0CoA) <=> Flavin adenine dinucleotide reduced + Trans-Hex-2-enoyl-CoA  (cytosol)
   Genes: NZ_CP069563_1_3891

4. 3-hydroxyacyl-CoA dehydratase (3-hydroxyhexanoyl-CoA) (ECOAH2), EC 4.2.1.74
   (S)-3-Hydroxyhexanoyl-CoA <=> H2O + Trans-Hex-2-enoyl-CoA  (cytosol)

5. Acyl-CoA dehydrogenase (octanoyl-CoA) (ACOAD3f), EC 1.3.99.3
   Flavin adenine dinucleotide oxidized + Octanoyl-CoA (n-C8:0CoA) <=> Flavin adenine dinucleotide reduced + Trans-Oct-2-enoyl-CoA  (cytosol)
   Genes: NZ_CP069563_1_3891

6. 3-hydroxyacyl-CoA dehydratase (3-hydroxyoctanoyl-CoA) (ECOAH3), EC 4.2.1.74
   (S)-3-Hydroxyoctanoyl-CoA <=> H2O + Trans-Oct-2-enoyl-CoA  (cytosol)

7. Acyl-CoA dehydrogenase (decanoyl-CoA) (ACOAD4f), EC 1.3.99.3
   Decanoyl-CoA (n-C10:0CoA) + Flavin adenine dinucleotide oxidized <=> Trans-Dec-2-enoyl-CoA + Flavin adenine dinucleotide reduced  (cytosol)
   Genes: NZ_CP069563_1_3891

8. 3-hydroxyacyl-CoA dehydratase (3-hydroxydecanoyl-CoA) (ECOAH4), EC 4.2.1.74
   (S)-3-Hydroxydecanoyl-CoA <=> Trans-Dec-2-enoyl-CoA + H2O  (cytosol)

9. Acyl-CoA dehydrogenase (dodecanoyl-CoA) (ACOAD5f), EC 1.3.99.3
   Dodecanoyl-CoA (n-C12:0CoA) + Flavin adenine dinucleotide oxidized => Trans-Dodec-2-enoyl-CoA + Flavin adenine dinucleotide reduced  (cytosol)
   Genes: NZ_CP069563_1_3891

10. 3-hydroxyacyl-CoA dehydratase (3-hydroxydodecanoyl-CoA) (ECOAH5), EC 4.2.1.74
   (S)-3-Hydroxydodecanoyl-CoA <=> Trans-Dodec-2-enoyl-CoA + H2O  (cytosol)

11. Acyl-CoA dehydrogenase (tetradecanoyl-CoA) (ACOAD6f), EC 1.3.99.3
   Flavin adenine dinucleotide oxidized + Tetradecanoyl-CoA (n-C14:0CoA) <=> Flavin adenine dinucleotide reduced + Trans-Tetradec-2-enoyl-CoA  (cytosol)
   Genes: NZ_CP069563_1_3891

12. 3-cis-2-trans-enoyl-CoA isomerase (CTECOAI6), EC 5.3.3.8
   Tetradecenoyl-CoA (n-C14:1CoA) <=> Trans-Tetradec-2-enoyl-CoA  (cytosol)

13. 3-hydroxyacyl-CoA dehydratase (3-hydroxytetradecanoyl-CoA) (ECOAH6), EC 4.2.1.74
   (S)-3-Hydroxytetradecanoyl-CoA <=> H2O + Trans-Tetradec-2-enoyl-CoA  (cytosol)

14. Acyl-CoA dehydrogenase (octadecanoyl-CoA) (ACOAD8f)
   Flavin adenine dinucleotide oxidized + Stearoyl-CoA (n-C18:0CoA) <=> Flavin adenine dinucleotide reduced + Trans-Octadec-2-enoyl-CoA  (cytosol)
   Genes: NZ_CP069563_1_3891

15. 3-cis-2-trans-enoyl-CoA isomerase (CTECOAI8), EC 5.3.3.8
   Octadecenoyl-CoA (n-C18:1CoA) <=> Trans-Octadec-2-enoyl-CoA  (cytosol)

16. 3-hydroxyacyl-CoA dehydratase (3-hydroxyoctadecanoyl-CoA) (ECOAH8), EC 4.2.1.134
   (S)-3-Hydroxyoctadecanoyl-CoA <=> H2O + Trans-Octadec-2-enoyl-CoA  (cytosol)

17. 3-cis-2-trans-enoyl-CoA isomerase (CTECOAI7), EC 5.3.3.8
   Hexadecenoyl-CoA (n-C16:1CoA) <=> Trans-Hexadec-2-enoyl-CoA  (cytosol)

18. Acyl-CoA dehydrogenase (hexadecanoyl-CoA) (ACOAD7f), EC 1.3.99.3
   Flavin adenine dinucleotide oxidized + Palmitoyl-CoA (n-C16:0CoA) <=> Flavin adenine dinucleotide reduced + Trans-Hexadec-2-enoyl-CoA  (cytosol)
   Genes: NZ_CP069563_1_3891

19. 3-hydroxyacyl-CoA dehydratase (3-hydroxyhexadecanoyl-CoA) (ECOAH7), EC 4.2.1.74
   (S)-3-Hydroxyhexadecanoyl-CoA <=> H2O + Trans-Hexadec-2-enoyl-CoA  (cytosol)

20. 3-hydroxyacyl-CoA dehydrogenase (3-oxohexadecanoyl-CoA) (HACD7i), EC 1.1.1.35
   (S)-3-Hydroxyhexadecanoyl-CoA + Nicotinamide adenine dinucleotide => 3-Oxohexadecanoyl-CoA + H+ + Nicotinamide adenine dinucleotide - reduced  (cytosol)

21. Acetyl-CoA C-acyltransferase (butanoyl-CoA) (r) (ACACT2r), EC 2.3.1.9
   Acetyl-CoA + Butanoyl-CoA <=> 3-Oxohexanoyl-CoA + Coenzyme A  (cytosol)

22. 3-hydroxyacyl-CoA dehydrogenase (3-oxohexanoyl-CoA) (HACD2), EC 1.1.1.35
   3-Oxohexanoyl-CoA + H+ + Nicotinamide adenine dinucleotide - reduced <=> (S)-3-Hydroxyhexanoyl-CoA + Nicotinamide adenine dinucleotide  (cytosol)

23. 3-hydroxyacyl-CoA dehydrogenase (3-oxohexanoyl-CoA) (HACD2i), EC 1.1.1.35
   (S)-3-Hydroxyhexanoyl-CoA + Nicotinamide adenine dinucleotide => 3-Oxohexanoyl-CoA + H+ + Nicotinamide adenine dinucleotide - reduced  (cytosol)

24. Acetyl-CoA C-acyltransferase (hexanoyl-CoA) (r) (ACACT3r), EC 2.3.1.9
   Acetyl-CoA + Hexanoyl-CoA (n-C6:0CoA) <=> 3-Oxooctanoyl-CoA + Coenzyme A  (cytosol)

25. 3-hydroxyacyl-CoA dehydrogenase (3-oxooctanoyl-CoA) (HACD3), EC 1.1.1.35
   3-Oxooctanoyl-CoA + H+ + Nicotinamide adenine dinucleotide - reduced <=> (S)-3-Hydroxyoctanoyl-CoA + Nicotinamide adenine dinucleotide  (cytosol)

26. 3-hydroxyacyl-CoA dehydrogenase (3-oxooctanoyl-CoA) (HACD3i), EC 1.1.1.35
   (S)-3-Hydroxyoctanoyl-CoA + Nicotinamide adenine dinucleotide => 3-Oxooctanoyl-CoA + H+ + Nicotinamide adenine dinucleotide - reduced  (cytosol)

27. Acetyl-CoA C-acyltransferase (octanoyl-CoA) (r) (ACACT4r), EC 2.3.1.9
   Acetyl-CoA + Octanoyl-CoA (n-C8:0CoA) <=> 3-Oxodecanoyl-CoA + Coenzyme A  (cytosol)

28. 3-hydroxyacyl-CoA dehydrogenase (3-oxodecanoyl-CoA) (HACD4), EC 1.1.1.35
   3-Oxodecanoyl-CoA + H+ + Nicotinamide adenine dinucleotide - reduced <=> (S)-3-Hydroxydecanoyl-CoA + Nicotinamide adenine dinucleotide  (cytosol)

29. Acetyl-CoA C-acyltransferase (dodecanoyl-CoA) (r) (ACACT6r), EC 2.3.1.9
   Acetyl-CoA + Dodecanoyl-CoA (n-C12:0CoA) <=> 3-Oxotetradecanoyl-CoA + Coenzyme A  (cytosol)

30. 3-hydroxyacyl-CoA dehydrogenase (3-oxotetradecanoyl-CoA) (HACD6), EC 1.1.1.35
   3-Oxotetradecanoyl-CoA + H+ + Nicotinamide adenine dinucleotide - reduced <=> (S)-3-Hydroxytetradecanoyl-CoA + Nicotinamide adenine dinucleotide  (cytosol)

31. 3-hydroxyacyl-CoA dehydrogenase (3-oxotetradecanoyl-CoA) (HACD6i), EC 1.1.1.35
   (S)-3-Hydroxytetradecanoyl-CoA + Nicotinamide adenine dinucleotide => 3-Oxotetradecanoyl-CoA + H+ + Nicotinamide adenine dinucleotide - reduced  (cytosol)

32. Acetyl-CoA acyltransferase (hexadecanoyl-CoA), (r) (ACACT8r)
   3-Oxooctadecanoyl-CoA + Coenzyme A <=> Acetyl-CoA + Palmitoyl-CoA (n-C16:0CoA)  (cytosol)

33. Acetyl-CoA carboxylase (ACCOAC), EC 6.4.1.2
   Acetyl-CoA + ATP + Bicarbonate => ADP + H+ + Malonyl-CoA + Phosphate  (cytosol)
   Genes: NZ_CP069563_1_1439 or NZ_CP069563_1_3772 or NZ_CP069563_1_3970 or (NZ_CP069563_1_1440 and NZ_CP069563_1_3968)

34. Malonyl-CoA-ACP transacylase (MCOATA), EC 2.3.1.86
   Acyl carrier protein + Malonyl-CoA <=> Coenzyme A + Malonyl-[acyl-carrier protein]  (cytosol)
   Genes: NZ_CP069563_1_2613 or NZ_CP069563_1_538

35. Fatty acid biosynthesis (n-C12:0) (C120SN)
   Acetoacetyl-ACP + 14 H+ + 4 Malonyl-[acyl-carrier protein] + 10 Nicotinamide adenine dinucleotide phosphate - reduced => 4 Acyl carrier protein + 4 CO2 + Dodecanoyl-ACP (n-C12:0ACP) + 5 H2O + 10 Nicotinamide adenine dinucleotide phosphate  (cytosol)
   Genes: NZ_CP069563_1_1792 or (NZ_CP069563_1_1792 and NZ_CP069563_1_2614)

36. Acetyl-CoA ACP transacylase (ACOATA), EC 2.3.1.86
   Acyl carrier protein + Acetyl-CoA <=> Acetyl-ACP + Coenzyme A  (cytosol)
   Genes: NZ_CP069563_1_1595 or NZ_CP069563_1_2613 or NZ_CP069563_1_2614 or NZ_CP069563_1_3218 or NZ_CP069563_1_4050

37. Beta-ketoacyl-ACP synthase (KAS14), EC 2.3.1.86
   Acetyl-ACP + H+ + Malonyl-[acyl-carrier protein] => Acyl carrier protein + Acetoacetyl-ACP + CO2  (cytosol)
   Genes: NZ_CP069563_1_2614 or NZ_CP069563_1_3218 or NZ_CP069563_1_4050

38. Fatty acid biosynthesis (n-C14:0) (C140SN)
   Acetoacetyl-ACP + 17 H+ + 5 Malonyl-[acyl-carrier protein] + 12 Nicotinamide adenine dinucleotide phosphate - reduced => 5 Acyl carrier protein + 5 CO2 + 6 H2O + Myristoyl-ACP (n-C14:0ACP) + 12 Nicotinamide adenine dinucleotide phosphate  (cytosol)
   Genes: NZ_CP069563_1_1792 or (NZ_CP069563_1_1792 and NZ_CP069563_1_2614)

39. Phosphatidic acid synthase (Ecoli) (PASYN_EC)
   Glycerol 3-phosphate + 0.14 Cis-hexadec-9-enoyl-[acyl-carrier protein] (n-C16:1) + 0.04 Myristoyl-ACP (n-C14:0ACP) + Cis-octadec-11-enoyl-[acyl-carrier protein] (n-C18:1) + 0.72 Palmitoyl-ACP (n-C16:0ACP) + 0.1 Cis-tetradec-7-enoyl-[acyl-carrier protein] (n-C14:1) => 2 Acyl carrier protein + 0.02 Phosphatidate (E.coli)  (cytosol)

40. CDP-Diacylglycerol synthetase (Ecoli) (DASYN_EC)
   CTP + H+ + 0.02 Phosphatidate (E.coli) <=> Diphosphate + 0.02 CDPdiacylglycerol (E coli)  (cytosol)
   Genes: NZ_CP069563_1_2134

41. CDP-Diacylglycerol pyrophostatase (Ecoli) (CDAPPA_EC)
   H2O + 0.02 CDPdiacylglycerol (E coli) => CMP + 2 H+ + 0.02 Phosphatidate (E.coli)  (cytosol)

42. Phosphatidylglycerol synthase (Ecoli) (PGSA_EC)
   Glycerol 3-phosphate + 0.02 CDPdiacylglycerol (E coli) <=> CMP + H+ + 0.02 Phosphatidylglycerophosphate (Ecoli)  (cytosol)

43. Phosphatidylglycerol phosphate phosphatase (Ecoli) (PGPP_EC), EC 3.1.3.27
   H2O + 0.02 Phosphatidylglycerophosphate (Ecoli) => Phosphate + 0.02 Phosphatidylglycerol (Ecoli)  (cytosol)

44. Fatty acid biosynthesis (n-C14:1) (C141SN)
   Acetoacetyl-ACP + 16 H+ + 5 Malonyl-[acyl-carrier protein] + 11 Nicotinamide adenine dinucleotide phosphate - reduced => 5 Acyl carrier protein + 5 CO2 + 6 H2O + 11 Nicotinamide adenine dinucleotide phosphate + Cis-tetradec-7-enoyl-[acyl-carrier protein] (n-C14:1)  (cytosol)
   Genes: NZ_CP069563_1_1792

45. Fatty acid biosynthesis (n-C16:0) (C160SN)
   Acetoacetyl-ACP + 20 H+ + 6 Malonyl-[acyl-carrier protein] + 14 Nicotinamide adenine dinucleotide phosphate - reduced => 6 Acyl carrier protein + 6 CO2 + 7 H2O + 14 Nicotinamide adenine dinucleotide phosphate + Palmitoyl-ACP (n-C16:0ACP)  (cytosol)
   Genes: NZ_CP069563_1_1792 or (NZ_CP069563_1_1792 and NZ_CP069563_1_2614)

46. Fatty acid biosynthesis (n-C16:1) (C161SN)
   Acetoacetyl-ACP + 19 H+ + 6 Malonyl-[acyl-carrier protein] + 13 Nicotinamide adenine dinucleotide phosphate - reduced => 6 Acyl carrier protein + 6 CO2 + 7 H2O + Cis-hexadec-9-enoyl-[acyl-carrier protein] (n-C16:1) + 13 Nicotinamide adenine dinucleotide phosphate  (cytosol)
   Genes: NZ_CP069563_1_1792

47. Fatty acid biosynthesis (n-C18:1) (C181SN)
   Acetoacetyl-ACP + 22 H+ + 7 Malonyl-[acyl-carrier protein] + 15 Nicotinamide adenine dinucleotide phosphate - reduced => 7 Acyl carrier protein + 7 CO2 + 8 H2O + 15 Nicotinamide adenine dinucleotide phosphate + Cis-octadec-11-enoyl-[acyl-carrier protein] (n-C18:1)  (cytosol)
   Genes: NZ_CP069563_1_1792 and NZ_CP069563_1_2614

48. 3-hydroxy-myristoyl-ACP synthesis (KAS16)
   Dodecanoyl-ACP (n-C12:0ACP) + 2 H+ + Malonyl-[acyl-carrier protein] + Nicotinamide adenine dinucleotide phosphate - reduced => (R)-3-Hydroxytetradecanoyl-[acyl-carrier protein] + Acyl carrier protein + CO2 + Nicotinamide adenine dinucleotide phosphate  (cytosol)
   Genes: NZ_CP069563_1_1792 or NZ_CP069563_1_2614 or (NZ_CP069563_1_1792 and NZ_CP069563_1_2614) or (NZ_CP069563_1_2614 and NZ_CP069563_1_2648) or (NZ_CP069563_1_2614 and NZ_CP069563_1_3190)

49. Beta-ketoacyl-ACP synthase (2) (KAS15), EC 2.3.1.180
   Acetyl-CoA + H+ + Malonyl-[acyl-carrier protein] => Acetoacetyl-ACP + CO2 + Coenzyme A  (cytosol)
   Genes: NZ_CP069563_1_1595 or NZ_CP069563_1_2084 or NZ_CP069563_1_2614 or NZ_CP069563_1_3218 or NZ_CP069563_1_4050

50. Malonyl-ACP decarboxylase (MACPD), EC 4.1.1.87
   H+ + Malonyl-[acyl-carrier protein] => Acetyl-ACP + CO2  (cytosol)
   Genes: NZ_CP069563_1_2614 or NZ_CP069563_1_3218 or NZ_CP069563_1_4050

51. 3-hydroxyacyl-CoA dehydrogenase (acetoacetyl-CoA) (HACD1), EC 1.1.1.35
   Acetoacetyl-CoA + H+ + Nicotinamide adenine dinucleotide - reduced <=> (S)-3-Hydroxybutanoyl-CoA + Nicotinamide adenine dinucleotide  (cytosol)

52. 3-hydroxyacyl-CoA dehydrogenase (acetoacetyl-CoA) (HACD1i), EC 1.1.1.35
   (S)-3-Hydroxybutanoyl-CoA + Nicotinamide adenine dinucleotide => Acetoacetyl-CoA + H+ + Nicotinamide adenine dinucleotide - reduced  (cytosol)

53. 3-ketoacyl-CoA thiolase (KAT1), EC 2.3.1.9
   Acetoacetyl-CoA + Coenzyme A => 2 Acetyl-CoA  (cytosol)

54. 3-hydroxyacyl-CoA dehydrogenase (3-oxododecanoyl-CoA) (HACD5), EC 1.1.1.35
   3-Oxododecanoyl-CoA + H+ + Nicotinamide adenine dinucleotide - reduced <=> (S)-3-Hydroxydodecanoyl-CoA + Nicotinamide adenine dinucleotide  (cytosol)

55. 3-hydroxyacyl-CoA dehydrogenase (3-oxododecanoyl-CoA) (HACD5i), EC 1.1.1.35
   (S)-3-Hydroxydodecanoyl-CoA + Nicotinamide adenine dinucleotide => 3-Oxododecanoyl-CoA + H+ + Nicotinamide adenine dinucleotide - reduced  (cytosol)

56. 3-hydroxyacyl-CoA dehydrogenase (3-oxooctadecanoyl-CoA), peroxisomal (HACD8), EC 1.1.1.35
   3-Oxooctadecanoyl-CoA + H+ + Nicotinamide adenine dinucleotide - reduced <=> (S)-3-Hydroxyoctadecanoyl-CoA + Nicotinamide adenine dinucleotide  (cytosol)

57. 3-hydroxyacyl-CoA dehydrogenase (3-oxooctadecanoyl-CoA) (HACD8i), EC 1.1.1.35
   (S)-3-Hydroxyoctadecanoyl-CoA + Nicotinamide adenine dinucleotide => 3-Oxooctadecanoyl-CoA + H+ + Nicotinamide adenine dinucleotide - reduced  (cytosol)